One subsystem of 166501.0 (lanl/friendlyNets), a genome-scale metabolic model of Thermobaculum terrenum: 11 reactions and 5 genes.
The model file names no subsystems; reactions are grouped by the subsystem or pathway that their identifiers have in BiGG, VMH, KEGG or MetaCyc, so a group may be only a fragment of its pathway.

1. Octanoyl-CoA:oxygen 2-oxidoreductase, EC 1.3.3.6, 1.3.99.-, 1.3.99.13
   Octanoyl-CoA + FAD + H+ <=> (2E)-Octenoyl-CoA + FADH2  (cytosol)
   Genes: ACZ41286.1 or ACZ41284.1 or ACZ42091.1

2. (S)-3-Hydroxybutanoyl-CoA:NAD+ oxidoreductase, EC 1.1.1.211, 1.1.1.35
   NAD + (S)-3-Hydroxybutyryl-CoA <=> NADH + H+ + Acetoacetyl-CoA  (cytosol)
   Genes: ACZ40929.1

3. Acetyl-CoA:acetyl-CoA C-acetyltransferase, EC 2.3.1.9
   2 Acetyl-CoA <=> CoA + Acetoacetyl-CoA  (cytosol)
   Genes: ACZ41285.1

4. Lauroyl-CoA:(acceptor) 2,3-oxidoreductase, EC 1.3.3.6, 1.3.99.-, 1.3.99.13
   Lauroyl-CoA + FAD + H+ <=> (2E)-Dodecenoyl-CoA + FADH2  (cytosol)
   Genes: ACZ41286.1 or ACZ41284.1 or ACZ42091.1

5. Decanoyl-CoA:(acceptor) 2,3-oxidoreductase, EC 1.3.3.6, 1.3.99.-, 1.3.99.13
   Decanoyl-CoA + FAD + H+ <=> FADH2 + (2E)-Decenoyl-CoA  (cytosol)
   Genes: ACZ41286.1 or ACZ41284.1 or ACZ42091.1

6. Glutaryl-CoA:(acceptor) 2,3-oxidoreductase (decarboxylating), EC 1.3.99.7
   Glutaryl-CoA + FAD + H+ => Crotonyl-CoA + CO2 + FADH2  (cytosol)
   Genes: ACZ41284.1 or ACZ42091.1

7. Butanoyl-CoA:oxygen 2-oxidoreductase, EC 1.3.3.6, 1.3.8.1, 1.3.99.-
   Crotonyl-CoA + FADH2 => Butyryl-CoA + FAD + H+  (cytosol)
   Genes: ACZ41286.1 or ACZ41284.1 or ACZ42091.1

8. (S)-3-Hydroxybutanoyl-CoA hydro-lyase, EC 4.2.1.-, 4.2.1.17, 4.2.1.55
   (S)-3-Hydroxybutyryl-CoA <=> H2O + Crotonyl-CoA  (cytosol)
   Genes: ACZ40929.1

9. Tetradecanoyl-CoA:(acceptor) 2,3-oxidoreductase, EC 1.3.3.6, 1.3.99.-, 1.3.99.13
   Myristoyl-CoA + FAD + H+ <=> (2E)-Tetradecenoyl-CoA + FADH2  (cytosol)
   Genes: ACZ41284.1 or ACZ42091.1

10. Palmitoyl-CoA:oxygen 2-oxidoreductase, EC 1.3.3.6, 1.3.8.9, 1.3.99.-
   Palmitoyl-CoA + FAD + H+ <=> FADH2 + (2E)-Hexadecenoyl-CoA  (cytosol)
   Genes: ACZ41286.1 or ACZ41284.1 or ACZ42091.1

11. Hexanoyl-CoA:(acceptor) 2,3-oxidoreductase, EC 1.3.3.6, 1.3.8.1, 1.3.99.-
   Hexanoyl-CoA + FAD + H+ <=> (2E)-Hexenoyl-CoA + FADH2  (cytosol)
   Genes: ACZ41286.1 or ACZ41284.1 or ACZ42091.1

Genes: ACZ41286.1, ACZ41284.1, ACZ42091.1, ACZ40929.1, ACZ41285.1

Subsystem: Fatty Acid Degradation